SGB_010 (petemeng/metagenomics-best-practices): L-cysteine biosynthesis IX (Trichomonas vaginalis)
Organism: an organism or community that the file does not name
3 reactions and 2 genes.

reaction | equation | compartment | EC | gene rule | PMID
rxn01101_c0: 3-Phospho-D-glycerate:NAD+ 2-oxidoreductase | 3-Phosphoglycerate + NAD <-> H+ + NADH + 3-Phosphonooxypyruvate | cytosol | 1.1.1.95 | SGB_010__k141_30050_92 | -
rxn02914_c0: 3-Phosphoserine:2-oxoglutarate aminotransferase | 2-Oxoglutarate + phosphoserine <-> L-Glutamate + 3-Phosphonooxypyruvate | cytosol | 2.6.1.52 | SGB_010__k141_30050_31 | -
rxn03445_c0: O-Phospho-4-hydroxy-L-threonine:2-oxoglutarate aminotransferase | 2-Oxoglutarate + 4-(Phosphonooxy)-threonine <-> L-Glutamate + 2-Oxo-3-hydroxy-4-phosphobutanoate | cytosol | 2.6.1.52 | SGB_010__k141_30050_31 | -

Genes: SGB_010__k141_30050_92, SGB_010__k141_30050_31